One subsystem of Carnobacterium_maltaromaticum_A41_bc85__testmultiplegenomes.RAST.fbamodel (TheMEMOLab/SalmonMicrobialGenomeAtlas_SMGA), a genome-scale metabolic model of Carnobacterium maltaromaticum: 12 reactions and 18 genes.
The model file names no subsystems; reactions are grouped by the subsystem or pathway that their identifiers have in BiGG, VMH, KEGG or MetaCyc, so a group may be only a fragment of its pathway.

reaction | equation | compartment | EC | gene rule | PMID
ATP:NAD+ 2'-phosphotransferase | ATP + NAD <=> NADP + ADP + H+ | cytosol_0 | 2.7.1.23 | Carnobacterium_maltaromaticum_A41_bc85__testmultiplegenomes.RAST.CDS.2751 | -
Nicotinamide ribonucleotide phosphohydrolase | H2O + Nicotinamide ribonucleotide => Phosphate + N-Ribosylnicotinamide | cytosol_0 | 3.1.3.5 | Carnobacterium_maltaromaticum_A41_bc85__testmultiplegenomes.RAST.CDS.4123 or Carnobacterium_maltaromaticum_A41_bc85__testmultiplegenomes.RAST.CDS.223 or Carnobacterium_maltaromaticum_A41_bc85__testmultiplegenomes.RAST.CDS.4124 or Carnobacterium_maltaromaticum_A41_bc85__testmultiplegenomes.RAST.CDS.4125 or Carnobacterium_maltaromaticum_A41_bc85__testmultiplegenomes.RAST.CDS.224 | -
N-Ribosylnicotinamide:orthophosphate ribosyltransferase | Phosphate + N-Ribosylnicotinamide <=> H+ + Nicotinamide + Ribose 1-phosphate | cytosol_0 | 2.4.2.1 | (Carnobacterium_maltaromaticum_A41_bc85__testmultiplegenomes.RAST.CDS.1807 or Carnobacterium_maltaromaticum_A41_bc85__testmultiplegenomes.RAST.CDS.1893 or Carnobacterium_maltaromaticum_A41_bc85__testmultiplegenomes.RAST.CDS.3213) or (Carnobacterium_maltaromaticum_A41_bc85__testmultiplegenomes.RAST.CDS.1807 or Carnobacterium_maltaromaticum_A41_bc85__testmultiplegenomes.RAST.CDS.3213) | -
Nicotinamide amidohydrolase | H2O + Nicotinamide => NH3 + Niacin | cytosol_0 | 3.5.1.19, 3.5.1.4 | Carnobacterium_maltaromaticum_A41_bc85__testmultiplegenomes.RAST.CDS.1449 or Carnobacterium_maltaromaticum_A41_bc85__testmultiplegenomes.RAST.CDS.1448 | -
nicotinic acid mononucleotide pyrophosphorylase | H2O + ATP + PRPP + Niacin => ADP + Phosphate + PPi + H+ + Nicotinate ribonucleotide | cytosol_0 | 2.4.2.11, 6.3.4.21 | Carnobacterium_maltaromaticum_A41_bc85__testmultiplegenomes.RAST.CDS.3134 or Carnobacterium_maltaromaticum_A41_bc85__testmultiplegenomes.RAST.CDS.3135 or Carnobacterium_maltaromaticum_A41_bc85__testmultiplegenomes.RAST.CDS.3136 | -
Nicotinate D-ribonucleotide phosphohydrolase | H2O + Nicotinate ribonucleotide => Phosphate + Nicotinate D-ribonucleoside | cytosol_0 | 3.1.3.5 | Carnobacterium_maltaromaticum_A41_bc85__testmultiplegenomes.RAST.CDS.224 or Carnobacterium_maltaromaticum_A41_bc85__testmultiplegenomes.RAST.CDS.4125 or Carnobacterium_maltaromaticum_A41_bc85__testmultiplegenomes.RAST.CDS.4124 or Carnobacterium_maltaromaticum_A41_bc85__testmultiplegenomes.RAST.CDS.223 or Carnobacterium_maltaromaticum_A41_bc85__testmultiplegenomes.RAST.CDS.4123 | -
Nicotinate D-ribonucleoside:orthophosphate ribosyltransferase | Phosphate + Nicotinate D-ribonucleoside <=> H+ + Niacin + Ribose 1-phosphate | cytosol_0 | 2.4.2.1 | Carnobacterium_maltaromaticum_A41_bc85__testmultiplegenomes.RAST.CDS.3213 or Carnobacterium_maltaromaticum_A41_bc85__testmultiplegenomes.RAST.CDS.1893 or Carnobacterium_maltaromaticum_A41_bc85__testmultiplegenomes.RAST.CDS.1807 | -
Nicotinate D ribonucleotide diphosphate phosphoribosyltransferase | PPi + Nicotinate ribonucleotide <=> PRPP + Niacin | cytosol_0 | 2.4.2.11 | Carnobacterium_maltaromaticum_A41_bc85__testmultiplegenomes.RAST.CDS.3134 or Carnobacterium_maltaromaticum_A41_bc85__testmultiplegenomes.RAST.CDS.3136 or Carnobacterium_maltaromaticum_A41_bc85__testmultiplegenomes.RAST.CDS.3135 | -
Nicotinamide-D-ribonucleotide amidohydrolase | H2O + Nicotinamide ribonucleotide <=> NH3 + Nicotinate ribonucleotide | cytosol_0 | 3.5.1.42 | Carnobacterium_maltaromaticum_A41_bc85__testmultiplegenomes.RAST.CDS.2473 or Carnobacterium_maltaromaticum_A41_bc85__testmultiplegenomes.RAST.CDS.2472 | -
ATP:nicotinamide-nucleotide adenylyltransferase | ATP + Nicotinate ribonucleotide <=> PPi + Deamido-NAD | cytosol_0 | 2.7.7.1, 2.7.7.18 | Carnobacterium_maltaromaticum_A41_bc85__testmultiplegenomes.RAST.CDS.1396 | -
deamido NAD plus ammonia ligase AMP forming | ATP + NH3 + Deamido-NAD => NAD + PPi + AMP + 2 H+ | cytosol_0 | 6.3.1.5, 6.3.5.1 | Carnobacterium_maltaromaticum_A41_bc85__testmultiplegenomes.RAST.CDS.3133 | -
ATP:nicotinamide-nucleotide adenylyltransferase | ATP + Nicotinamide ribonucleotide => NAD + PPi | cytosol_0 | 2.7.7.1, 2.7.7.18 | Carnobacterium_maltaromaticum_A41_bc85__testmultiplegenomes.RAST.CDS.1396 | -

Subsystem: Nicotinate and nicotinamide metabolism